One subsystem of Nostoc-punctiforme (paromita98/RECONSTRUCTION-OF-GENOME-SCALE-METABOLIC-MODEL), a genome-scale metabolic model of Nostoc punctiforme: 17 reactions and 2 genes.

1. Ethanol:NAD+ oxidoreductase, EC 1.1.1.1
   NAD + Ethanol ⇌ H+ + NADH + Acetaldehyde  (cytosol)
   Genes: NC_010628_1_7714506_7713340

2. Glycerol:NAD+ oxidoreductase, EC 1.1.1.1
   NAD + Glycerol ⇌ H+ + NADH + D-Glyceraldehyde  (cytosol)
   Genes: NC_010628_1_2990710_2989949 or NC_010628_1_7714506_7713340

3. Retinol:NAD+ oxidoreductase, EC 1.1.1.1
   NAD + Retinol ⇌ H+ + NADH + Retinal  (cytosol)
   Genes: NC_010628_1_7714506_7713340

4. Propane-1,3-diol:NAD+ 1-oxidoreductase, EC 1.1.1.1
   H+ + NADH + Propanal ⇌ NAD + Optal  (cytosol)
   Genes: NC_010628_1_7714506_7713340

5. Phenylethylalcohol:NAD+ oxidoreductase, EC 1.1.1.1
   NAD + 2-phenylethanol ⇌ H+ + NADH + alpha-Tolualdehyde  (cytosol)
   Genes: NC_010628_1_7714506_7713340

6. 4-Hydroxyphenylethanol:NAD+ oxidoreductase, EC 1.1.1.1
   NAD + Tyrosol ⇌ H+ + NADH + 4-Hydroxyphenylacetaldehyde  (cytosol)
   Genes: NC_010628_1_7714506_7713340

7. rxn03282, EC 1.1.1.1
   NAD + 5beta-Cholestane-3alpha,7alpha,26-triol ⇌ H+ + NADH + 3alpha,7alpha-Dihydroxy-5beta-cholestan-26-al  (cytosol)
   Genes: NC_010628_1_7714506_7713340

8. 3,4-Dihydroxyphenylethyleneglycol:NAD+ oxidoreductase, EC 1.1.1.1
   NAD + 3,4-Dihydroxyphenylethyleneglycol ⇌ H+ + NADH + 3,4-Dihydroxymandelaldehyde  (cytosol)
   Genes: NC_010628_1_7714506_7713340

9. 3-Methylbutanol:NAD(P) oxidoreductase, EC 1.1.1.1
   NAD + Isoamyl alcohol ⇌ H+ + NADH + 3-Methylbutanal  (cytosol)
   Genes: NC_010628_1_7714506_7713340

10. 1-hydroxymethylnaphthalene:NAD+ oxidoreductase, EC 1.1.1.1
   NAD + 1-Naphthalenemethanol ⇌ H+ + NADH + 1-Naphthaldehyde  (cytosol)
   Genes: NC_010628_1_7714506_7713340

11. (2-naphthyl)methanol:NAD+ oxidoreductase, EC 1.1.1.1
   NAD + (2-Naphthyl)methanol ⇌ H+ + NADH + 2-Naphthaldehyde  (cytosol)
   Genes: NC_010628_1_7714506_7713340

12. Trichloroethanol:NAD+ oxidoreductase, EC 1.1.1.1
   H+ + NADH + Chloral hydrate → H2O + NAD + Trichloroethanol  (cytosol)
   Genes: NC_010628_1_7714506_7713340

13. alcophosphamide:NAD+ oxidoreductase, EC 1.1.1.1
   H+ + NADH + Aldophosphamide ⇌ NAD + Alcophosphamide  (cytosol)
   Genes: NC_010628_1_7714506_7713340

14. 2-phenyl-1,3-propanediol monocarbamate:NAD+ oxidoreductase, EC 1.1.1.1
   NAD + 2-Phenyl-1,3-propanediol monocarbamate ⇌ H+ + NADH + 3-Carbamoyl-2-phenylpropionaldehyde  (cytosol)
   Genes: NC_010628_1_7714506_7713340

15. 4-hydroxy-5-phenyltetrahydro-1,3-oxazin-2-one:NAD+ oxidoreductase, EC 1.1.1.1
   NAD + 4-Hydroxy-5-phenyltetrahydro-1,3-oxazin-2-one ⇌ H+ + NADH + 5-Phenyl-1,3-oxazinane-2,4-dione  (cytosol)
   Genes: NC_010628_1_7714506_7713340

16. trans-3-Chloro-2-propene-1-ol:NAD+ oxidoreductase, EC 1.1.1.1
   NAD + trans-3-Chloro-2-propene-1-ol ⇌ H+ + NADH + 3-Chloroallyl aldehyde  (cytosol)
   Genes: NC_010628_1_7714506_7713340

17. cis-3-Chloro-2-propene-1-ol:NAD+ oxidoreductase, EC 1.1.1.1
   NAD + cis-3-Chloro-2-propene-1-ol ⇌ H+ + NADH + cis-3-Chloroallyl aldehyde  (cytosol)
   Genes: NC_010628_1_7714506_7713340

Genes: NC_010628_1_7714506_7713340, NC_010628_1_2990710_2989949

Subsystem: acetaldehyde biosynthesis I